Pathway: ABC transporters - Synechococcus sp. KORDI-52
KEGG pathway synd02010
Organism: Synechococcus sp. KORDI-52 (Prokaryotes > Bacteria > Cyanobacteriota > Synechococcus)
The steps and any description are KEGG's general ones. This genome's genes are matched to them by orthology.
Class: Environmental Information Processing > Membrane transport

The ATP-binding cassette (ABC) transporters form one of the largest known protein families, and are widespread in bacteria, archaea, and eukaryotes. They couple ATP hydrolysis to active transport of a wide variety of substrates such as ions, sugars, lipids, sterols, peptides, proteins, and drugs. The structure of a prokaryotic ABC transporter usually consists of three components; typically two integral membrane proteins each having six transmembrane segments, two peripheral proteins that bind and hydrolyze ATP, and a periplasmic (or lipoprotein) substrate-binding protein. Many of the genes for the three components form operons as in fact observed in many bacterial and archaeal genomes. On the other hand, in a typical eukaryotic ABC transporter, the membrane spanning protein and the ATP-binding protein are fused, forming a multi-domain protein with the membrane-spanning domain (MSD) and the nucleotide-binding domain (NBD).

Interactions and regulation (reference wiring, genes placed by orthology):
  Key: -> activation, -| inhibition, => induced expression, =| repressed expression, --- binding, -+- dissociation, ..> indirect effect, -/- lost interaction, ... state change.
  Orthophosphate is linked to the complex of KR52_09500 [pstB] + KR52_09505 [pstA] + KR52_09510 [pstC] + KR52_10910 [pstS]/KR52_10915 [pstS] (relation type not given)
  Orthophosphoric monoester is linked to the complex of KR52_10090 [phnC]/KR52_11155 [phnC] + KR52_10095 [phnE]/KR52_11165 [phnE] + KR52_10085 [phnD]/KR52_11160 [phnD] (relation type not given)
  Capsular polysaccharide is linked to the complex of KR52_06075 [kpsM] + KR52_06070 [kpsT] + KR52_06080 [kpsE] (relation type not given)
  Fe3+ is linked to the complex of KR52_13625 [afuC] + KR52_13630 [afuB] + KR52_08320 [afuA] (relation type not given)
  L-Amino acid is linked to the complex of KR52_07415 [aapP] + KR52_07410 [aapM] + KR52_07405 [aapQ] + KR52_07400 [aapJ] (relation type not given)
  Lipopolysaccharide is linked to the complex of KR52_10450 [lptB] + KR52_10445 [lptG] (relation type not given)
  Maltose/Maltodextrin is linked to KR52_09315 [malK]/KR52_14365 [msmX] (relation type not given)
  Galactose oligosaccharide/Cyclomaltodextrin/Maltodextrin is linked to KR52_09315 [malK]/KR52_14365 [msmX] (relation type not given)
  Melibiose/Raffinose/Isomaltotriose is linked to KR52_14365 [msmX] (relation type not given)
  Mannitol/D-Sorbitol is linked to KR52_09315 [malK]/KR52_14365 [msmX] (relation type not given)
  Urea is linked to the complex of KR52_02895 [urtE] + KR52_02890 [urtD] + KR52_02885 [urtC] + KR52_02880 [urtB] + KR52_02875 [urtA] (relation type not given)
  Sucrose/Maltose/alpha,alpha-Trehalose is linked to KR52_14365 [msmX] (relation type not given)
  alpha,alpha-Trehalose/Maltose is linked to the complex of KR52_09315 [malK] + KR52_09440 [thuG] + KR52_09445 [thuF] + KR52_09450 [thuE] (relation type not given)
  Cellobiose is linked to KR52_14365 [msmX] (relation type not given)
  Chitobiose is linked to the complex of KR52_06590 [chiG] + KR52_09175 [chiF] + KR52_01910 [chiE] (relation type not given)
  alpha-1,5-L-Arabinobiose/alpha-1,5-L-Arabinotriose/alpha-1,5-L-Arabinotetraose is linked to KR52_14365 [msmX] (relation type not given)
  Chitobiose is linked to KR52_14365 [msmX] (relation type not given)
  Phospholipid is linked to the complex of KR52_01455 [mlaF] + KR52_05590 [mlaE] + KR52_01450 [mlaD] (relation type not given)
  Manganese is linked to the complex of KR52_08865 [mntA] + KR52_08890 [mntB] + KR52_08860 [mntC] (relation type not given)
  D-Glucose/D-Mannose is linked to KR52_14365 [msmX] (relation type not given)
  Biotin is linked to KR52_10570 [bioY] (relation type not given)
  Biotin is linked to the complex of KR52_06140 [ecfT] + KR52_04210 [ecfA1] + KR52_10570 [bioY] + KR52_10145 [ecfA2] (relation type not given)

Genes:
  KR52_08320: iron ABC transporter substrate-binding protein [K02012]
  KR52_13630: iron ABC transporter [K02011]
  KR52_13625: sugar ABC transporter [K02010; EC 7.2.2.7]
  KR52_09315: sugar ABC transporter ATP-binding protein [K10111; EC 7.5.2.-]
  KR52_14365: sugar ABC transporter ATP-binding protein [K10112; EC 7.5.2.-]
  KR52_09450: sugar ABC transporter substrate-binding protein [K10236]
  KR52_09445: sugar ABC transporter permease [K10237]
  KR52_09440: sugar ABC transporter [K10238]
  KR52_01910: SrrA [K17244]
  KR52_09175: lactose ABC transporter permease [K17245]
  KR52_06590: lactose ABC transporter permease [K17246]
  KR52_01450: mammalian cell entry protein [K02067]
  KR52_05590: transporter [K02066]
  KR52_01455: peptidase S16 [K02065]
  KR52_10910: phosphate ABC transporter substrate-binding protein [K02040]
  KR52_10915: phosphate ABC transporter substrate-binding protein [K02040]
  KR52_09510: phosphate ABC transporter permease [K02037]
  KR52_09505: phosphate ABC transporter permease [K02038]
  KR52_09500: phosphate ABC transporter ATP-binding protein [K02036; EC 7.3.2.1]
  KR52_10085: phosphate ABC transporter substrate-binding protein [K02044]
  KR52_11160: phosphate ABC transporter substrate-binding protein [K02044]
  KR52_10095: phosphonate ABC transporter [K02042]
  KR52_11165: phosphate ABC transporter permease [K02042]
  KR52_10090: phosphate ABC transporter ATPase [K02041; EC 7.3.2.2]
  KR52_11155: phosphonate ABC transporter ATP-binding protein [K02041; EC 7.3.2.2]
  KR52_07400: amino acid ABC transporter substrate-binding protein [K09969]
  KR52_07405: amino acid ABC transporter permease [K09970]
  KR52_07410: amino acid ABC transporter permease [K09971]
  KR52_07415: amino acid ABC transporter ATPase [K09972; EC 7.4.2.1]
  KR52_02875: ABC transporter substrate-binding protein [K11959]
  KR52_02880: branched-chain amino acid ABC transporter [K11960]
  KR52_02885: urea ABC transporter permease [K11961]
  KR52_02890: urea ABC transporter ATP-binding protein [K11962]
  KR52_02895: urea ABC transporter ATP-binding protein [K11963]
  KR52_08860: metal ABC transporter substrate-binding protein [K11601]
  KR52_08890: iron ABC transporter permease [K11602]
  KR52_08865: manganese transporter [K11603; EC 7.2.2.5]
  KR52_10570: BioY protein [K03523]
  KR52_06140: cobalt ABC transporter permease [K16785]
  KR52_04210: cobalt ABC transporter [K16786; EC 7.-.-.-]
  KR52_10145: lytic murein transglycosylase [K16787; EC 7.-.-.-]
  KR52_06080: hypothetical protein [K10107]
  KR52_06075: hypothetical protein [K09688]
  KR52_06070: hypothetical protein [K09689; EC 7.6.2.12]
  KR52_10445: permease [K11720]
  KR52_10450: ABC transporter [K06861; EC 7.5.2.5]
  KR52_10845: membrane protein [K18889]
  KR52_12260: long-chain fatty acid--CoA ligase [K18890]
  KR52_12400: peptidase C39 [K11004]
  KR52_07280: hypothetical protein [K12541]
  KR52_07285: hypothetical protein [K12541]
  KR52_04810: ABC transporter ATP-binding protein [K02471]
